metabat1.59 (gzampieri/syntrophy): Glutathione metabolism
Organism: an organism or community that the file does not name
3 reactions and 1 gene.
The model file names no subsystems; reactions are grouped by the subsystem or pathway that their identifiers have in BiGG, VMH, KEGG or MetaCyc, so a group may be only a fragment of its pathway.

1. Isocitrate:NADP+ oxidoreductase (decarboxylating) (rxn00198_c0), EC 1.1.1.42
   NADP + Isocitrate → CO2 + NADPH + 2-Oxoglutarate  (cytosol)
   Genes: metabat1_59__contig889_793

2. Isocitrate:NADP+ oxidoreductase (decarboxylating) (rxn15022_c0), EC 1.1.1.42
   NADP + D-threo-Isocitric acid → CO2 + NADPH + 2-Oxoglutarate  (cytosol)
   Genes: metabat1_59__contig889_793

3. Isocitrate:NADP+ oxidoreductase (decarboxylating) (rxn15023_c0), EC 1.1.1.42
   NADP + D-erythro-Isocitric acid → CO2 + NADPH + 2-Oxoglutarate  (cytosol)
   Genes: metabat1_59__contig889_793